AGORA2 Streptococcus mutans TCI 145: genome-scale metabolic model of Streptococcus mutans TCI 145 (version 2.01)
AGORA2 reconstructs the metabolism of human-associated microbes: drafts from KBase/ModelSEED refined with the DEMETER pipeline (Heinken et al. 2023, PMID 36658342).

The model has 1386 reactions, 1352 metabolites and 817 genes. Metabolites by compartment: cytosol 1196, extracellular space 156.

Subsystems (reactions, genes):
- Exchange/demand reaction: 168, 121
- Transport, extracellular: 147, 93
- Glycerophospholipid metabolism: 128, 38
- Fatty acid synthesis: 116, 7
- Cell wall biosynthesis: 60, 34
- Nucleotide interconversion: 49, 49
- Glycolysis/gluconeogenesis: 32, 54
- Xenobiotics metabolism: 27, 17
- Valine, leucine, and isoleucine metabolism: 26, 24
- Folate metabolism: 26, 26
- Methionine and cysteine metabolism: 25, 27
- Arginine and proline metabolism: 23, 27
- Pyrimidine synthesis: 23, 30
- Starch and sucrose metabolism: 20, 12
- Ubiquinone and other terpenoid-quinone biosynthesis: 18, 0
- Peptide metabolism: 18, 3
- Purine catabolism: 17, 21
- Pyruvate metabolism: 17, 29
- Tryptophan metabolism: 15, 14
- Flavonoid, isoflavonoid, and polyphenol metabolism: 15, 12
- Aminosugar metabolism: 14, 21
- Histidine metabolism: 14, 24
- Pyrimidine catabolism: 14, 16
- Pentose phosphate pathway: 14, 19
- Fructose and mannose metabolism: 14, 25
- NAD metabolism: 14, 17
- Vitamin B12 metabolism: 13, 3
- Glycine, serine, alanine, and threonine metabolism: 13, 24
- Reactions with no subsystem: 12, 13
- Phenylalanine metabolism: 12, 21
- Galactose metabolism: 11, 18
- Plant polysaccharide degradation: 11, 6
- Pentose and glucuronate interconversions: 11, 15
- Fatty acid oxidation: 11, 11
- Lysine metabolism: 11, 11
- Citric acid cycle: 11, 13
- CoA synthesis: 11, 11
- Propanoate metabolism: 9, 16
- Vitamin B6 metabolism: 8, 9
- Purine synthesis: 8, 14
- Alanine and aspartate metabolism: 8, 14
- Urea cycle: 7, 8
- Sulfur metabolism: 7, 9
- Miscellaneous: 7, 11
- Heme synthesis: 7, 2
- Squalene and cholesterol synthesis: 7, 15
- Terpenoid backbone biosynthesis: 6, 3
- Vitamin B2 metabolism: 6, 12
- Glutamate metabolism: 6, 11
- Inositol phosphate metabolism: 6, 6
- Tyrosine metabolism: 5, 12
- Beta-alanine metabolism: 5, 9
- Butanoate metabolism: 5, 9
- Glutathione metabolism: 5, 8
- O-glycan degradation: 5, 2
- Thiamine metabolism: 5, 8
- Nucleotide salvage pathway: 4, 7
- N-glycan degradation: 4, 2
- Drug metabolism: 4, 2
- Nucleotide sugar metabolism: 4, 8
- Cholesterol metabolism: 4, 3
- Lipopolysaccharide biosynthesis: 4, 6
- Vitamin A metabolism: 4, 5
- Unassigned: 4, 9
- Sphingolipid metabolism: 3, 1
- Ascorbate and aldarate metabolism: 3, 4
- Tetrahydrobiopterin metabolism: 3, 3
- Glyoxylate and dicarboxylate metabolism: 3, 3
- Benzoate degradation: 2, 3
- Zeatin biosynthesis: 2, 2
- Biotin metabolism: 2, 5
- Atrazine degradation: 2, 2
- C5-branched dibasic acid metabolism: 2, 3
- Methane metabolism: 2, 2
- Bile acid metabolism: 2, 3
- tRNA Charging: 2, 1
- Histone phosphorylation: 2, 6
- Limonene and pinene degradation: 2, 2
- ROS detoxification: 2, 3
- Taurine and hypotaurine metabolism: 2, 2
- Carbon fixation pathways in prokaryotes: 1, 1
- Steroid metabolism: 1, 1
- Aminobenzoate degradation: 1, 1
- Toluene degradation: 1, 1
- Geraniol degradation: 1, 2
- Biosynthesis of siderophore group nonribosomal peptides: 1, 1
- Primary amine metabolism: 1, 2
- Cyanoamino acid metabolism: 1, 2
- Oxidative phosphorylation: 1, 2
- Lipoate metabolism: 1, 1
- Carbon fixation in photosynthetic organisms: 1, 1
- Selenoamino acid metabolism: 1, 1
- Others: 1, 3
- CoA catabolism: 1, 1
- Bile acid synthesis: 1, 2